One subsystem of S1SBMLmodel (Benjamin-Reyes-S/Constraint_Based_Models_statistics-comparison), a genome-scale metabolic model of Homo sapiens: 11 reactions and 11 genes.

1. CO2tm CO2 transport (diffusion), mitochondrial
   CO2 [cytosol] <-> CO2 [mitochondrion]

2. H2Otm H2O transport, mitochondrial
   H2O [cytosol] <-> H2O [mitochondrion]
   Genes: AQP6 or SLC5A1 or AQP8 or AQP10 or AQP5 or AQP7 or AQP3 or AQP2 or AQP4 or AQP1

3. O2tm O2 transport (diffusion)
   Oxygen [cytosol] <-> Oxygen [mitochondrion]

4. GLYCtm glycerol transport
   Glycerol [cytosol] <-> Glycerol [mitochondrion]
   Genes: AQP7 or AQP3

5. CYANtm Cyanide transport via diffusion
   Cyanide ion [cytosol] <-> Cyanide ion [mitochondrion]

6. TCYNTtmB MitoCore Thiocyanate transport via diffusion (mitochondrial)
   Thiocyanate [mitochondrion] + 0.82 Proton Motive Force [cytosol] <-> Thiocyanate [cytosol] + 0.82 Proton Motive Force [mitochondrion]

7. PCREATtmdiffirB MitoCore Phosphocreatine transport to/from mitochondria
   Phosphocreatine [mitochondrion] + 0.82 Proton Motive Force [cytosol] <-> Phosphocreatine [cytosol] + 0.82 Proton Motive Force [mitochondrion]

8. r0838B MitoCore Ammonia free diffusion
   Ammonia [cytosol] + 0.82 Proton Motive Force [cytosol] <-> Ammonia [mitochondrion] + 0.82 Proton Motive Force [mitochondrion]

9. CREATtmdiffir Creatine transport to/from mitochondria
   Creatine [cytosol] <-> Creatine [mitochondrion]
   Genes: SLC6A8

10. r0941 Bicarbonate diffusion
   HCO3- [cytosol] <-> HCO3- [mitochondrion]

11. Biomasst MitoCore Biomass pseudo transport
   Biomass [cytosol] <-> Biomass [mitochondrion]

Subsystem: Mitochondrial transport - diffusion / artificial